iHsaEC21 (MSBIDynamics/HMPV-Host-VBOF): Transport, extracellular
Organism: an organism or community that the file does not name
136 reactions and 102 genes.
The model file names no subsystems; reactions are grouped by the subsystem or pathway that their identifiers have in BiGG, VMH, KEGG or MetaCyc, so a group may be only a fragment of its pathway.

reaction | equation | compartment | EC | gene rule | PMID
Deoxyuridine transport via diffusion | 2'-deoxyuridine [CCO-EXTRACELLULAR] ⇌ 2'-deoxyuridine [CCO-CYTOSOL] | several | - | - | -
2-hydroxybutyrate cotransport with proton | 2-Hydroxybutyrate [CCO-EXTRACELLULAR] + H+ [CCO-EXTRACELLULAR] ⇌ 2-Hydroxybutyrate [CCO-CYTOSOL] + H+ [CCO-CYTOSOL] | several | - | SLC16A1 or SLC16A7 or SLC16A3 | -
3,4-Dihydroxyphenylethyleneglycol transport (diffusion) | 3,4-dihydroxyphenylglycol [CCO-CYTOSOL] ⇌ 3,4-Dihydroxyphenylethyleneglycol [CCO-EXTRACELLULAR] | several | - | - | -
3-amino-isobutyrate transport | (R)-3-amino-2-methylpropanoate [CCO-CYTOSOL] → L-3-Amino-isobutanoate [CCO-EXTRACELLULAR] | several | - | - | -
3MLDA extracellular transport via diffusion | 3-Methylimidazoleacetic acid [CCO-CYTOSOL] ⇌ 3-Methylimidazoleacetic acid [CCO-EXTRACELLULAR] | several | - | - | -
xenobiotic transport | 4-Nitrophenyl sulfate [CCO-EXTRACELLULAR] ⇌ 4-Nitrophenyl sulfate [CCO-CYTOSOL] | several | - | - | -
xenobiotic transport | 4-Nitrophenol [CCO-EXTRACELLULAR] ⇌ 4-Nitrophenol [CCO-CYTOSOL] | several | - | - | -
acetone transport via proton symport | Acetone [CCO-EXTRACELLULAR] + H+ [CCO-EXTRACELLULAR] ⇌ H+ [CCO-CYTOSOL] + acetone [CCO-CYTOSOL] | several | - | SLC16A3 or SLC16A7 or SLC16A1 | -
adenosine transport (1:2 Na/Adn cotransport) | adenosine [CCO-EXTRACELLULAR] + 2 Na+ [CCO-EXTRACELLULAR] → adenosine [CCO-CYTOSOL] + 2 Na+ [CCO-CYTOSOL] | several | - | SLC28A3 | -
ADPribose transport | ADPribose [CCO-EXTRACELLULAR] → ADP-D-ribose [CCO-CYTOSOL] | several | - | CD38 | -
L-alanine/glutamine reversible exchange | D-Alanine [CCO-EXTRACELLULAR] + L-glutamine [CCO-CYTOSOL] ⇌ D-Alanine [CCO-CYTOSOL] + L-glutamine [CCO-EXTRACELLULAR] | several | - | SLC3A2 and SLC7A10 | -
L-arabinoase extracellular transport | L-Arabinose [CCO-EXTRACELLULAR] ⇌ aldehydo-L-arabinose [CCO-CYTOSOL] | several | - | - | -
fatty acid transport via diffusion | Arachidic acid [CCO-EXTRACELLULAR] ⇌ Arachidic acid [CCO-CYTOSOL] | several | - | - | -
L-arginine transport in via sodium symport | L-Arginine [CCO-EXTRACELLULAR] + Na+ [CCO-EXTRACELLULAR] → L-Arginine [CCO-CYTOSOL] + Na+ [CCO-CYTOSOL] | several | - | SLC6A14 | -
L-ascorbate transport via facilitated diffusion | L-Ascorbate [CCO-EXTRACELLULAR] ⇌ L-Ascorbate [CCO-CYTOSOL] | several | - | - | -
L-ascorbate transport via proton symport | L-Ascorbate [CCO-EXTRACELLULAR] + Na+ [CCO-EXTRACELLULAR] ⇌ L-Ascorbate [CCO-CYTOSOL] + Na+ [CCO-CYTOSOL] | several | - | SLC23A1 or SLC23A1 or SLC23A2 or SLC23A2 | -
L-aspartate transport via Na, H symport and K antiport | L-Aspartate [CCO-EXTRACELLULAR] + H+ [CCO-EXTRACELLULAR] + K+ [CCO-CYTOSOL] + 3 Na+ [CCO-EXTRACELLULAR] → L-Aspartate [CCO-CYTOSOL] + H+ [CCO-CYTOSOL] + K+ [CCO-EXTRACELLULAR] + 3 Na+ [CCO-CYTOSOL] | several | - | SLC1A1 or SLC1A2 or SLC1A3 or SLC1A6 or SLC1A7 | -
(R)-3-Hydroxybutanoate transport via H+ symport | (R)-3-Hydroxybutanoate [CCO-EXTRACELLULAR] + H+ [CCO-EXTRACELLULAR] ⇌ (R)-3-Hydroxybutanoate [CCO-CYTOSOL] + H+ [CCO-CYTOSOL] | several | - | - | -
bilirubin beta-diglucuronide transport MDR | Bilirubin beta-diglucuronide [CCO-CYTOSOL] + ATP [CCO-CYTOSOL] + H2O [CCO-CYTOSOL] ⇌ Bilirubin beta-diglucuronide [CCO-EXTRACELLULAR] + ADP [CCO-CYTOSOL] + H+ [CCO-CYTOSOL] + Phosphate [CCO-CYTOSOL] | several | - | ABCC1 | -
bilirubin monoglucuronide transport MDR | Bilirubin monoglucuronide [CCO-CYTOSOL] + ATP [CCO-CYTOSOL] + H2O [CCO-CYTOSOL] ⇌ Bilirubin monoglucuronide [CCO-EXTRACELLULAR] + ADP [CCO-CYTOSOL] + H+ [CCO-CYTOSOL] + Phosphate [CCO-CYTOSOL] | several | - | ABCC1 | -
Ca ATPase | ATP [CCO-CYTOSOL] + 2 Ca2+ [CCO-CYTOSOL] + H2O [CCO-CYTOSOL] → ADP [CCO-CYTOSOL] + H+ [CCO-EXTRACELLULAR] + Phosphate [CCO-CYTOSOL] + 2 Ca2+ [CCO-EXTRACELLULAR] | several | - | ATP2B1 or ATP2B3 or ATP2B4 or ATP2B2 | -
cAMP transport (ATP-dependent) | ATP [CCO-CYTOSOL] + cAMP [CCO-CYTOSOL] + H2O [CCO-CYTOSOL] → cAMP [CCO-EXTRACELLULAR] + ADP [CCO-CYTOSOL] + H+ [CCO-CYTOSOL] + Phosphate [CCO-CYTOSOL] | several | - | ABCC4 or ABCC5 or ABCC5 | -
cGMP transport (ATP-dependent) | 3',5'-Cyclic GMP [CCO-CYTOSOL] + ATP [CCO-CYTOSOL] + H2O [CCO-CYTOSOL] → 3',5'-Cyclic GMP [CCO-EXTRACELLULAR] + ADP [CCO-CYTOSOL] + H+ [CCO-CYTOSOL] + Phosphate [CCO-CYTOSOL] | several | - | ABCC5 or ABCC4 or ABCC5 | -
fatty acid transport via diffusion | clupanodonic acid [CCO-EXTRACELLULAR] ⇌ clupanodonic acid [CCO-CYTOSOL] | several | - | - | -
L-carnitine outward transport (H+ antiport) | H+ [CCO-EXTRACELLULAR] + L-carnitine [CCO-CYTOSOL] → H+ [CCO-CYTOSOL] + L-carnitine [CCO-EXTRACELLULAR] | several | - | SLC22A4 | -
cytidine transport (1:2 Na/cytd cotransport) | Cytidine [CCO-EXTRACELLULAR] + 2 Na+ [CCO-EXTRACELLULAR] → cytidine [CCO-CYTOSOL] + 2 Na+ [CCO-CYTOSOL] | several | - | SLC28A3 | -
fatty acid transport via diffusion | docosa-4,7,10,13,16-pentaenoic acid (n-6) [CCO-EXTRACELLULAR] ⇌ docosa-4,7,10,13,16-pentaenoic acid (n-6) [CCO-CYTOSOL] | several | - | - | -
fatty acid transport via diffusion | dihomo-gamma-linolenic acid (n-6) [CCO-EXTRACELLULAR] ⇌ dihomo-gamma-linolenic acid (n-6) [CCO-CYTOSOL] | several | - | - | -
Dopamine 3-0-sulfate transport (diffusion) | Dopamine 3-O-sulfate [CCO-CYTOSOL] → Dopamine 3-O-sulfate [CCO-EXTRACELLULAR] | several | - | - | -
Dopamine uniport | Dopamine [CCO-EXTRACELLULAR] ⇌ Dopamine [CCO-CYTOSOL] | several | - | SLC22A2 or SLC22A3 or SLC22A2 | -
D-lactate transport via proton symport | D-Lactate [CCO-EXTRACELLULAR] + H+ [CCO-EXTRACELLULAR] ⇌ D-Lactate [CCO-CYTOSOL] + H+ [CCO-CYTOSOL] | several | - | SLC16A3 or SLC16A8 or SLC16A7 or SLC16A1 | -
fatty acid transport via diffusion | eicosatetranoic acid [CCO-EXTRACELLULAR] ⇌ eicosatetranoic acid [CCO-CYTOSOL] | several | - | - | -
fatty acid transport via diffusion | elaidic acid [CCO-EXTRACELLULAR] ⇌ elaidic acid [CCO-CYTOSOL] | several | - | - | -
17-beta-D-glucuronide transport (ATP-dependent) | estradiol glucuronide [CCO-CYTOSOL] + ATP [CCO-CYTOSOL] + H2O [CCO-CYTOSOL] → estradiol glucuronide [CCO-EXTRACELLULAR] + ADP [CCO-CYTOSOL] + H+ [CCO-CYTOSOL] + Phosphate [CCO-CYTOSOL] | several | - | ABCC4 | -
ABC transporter | estrone glucuronide [CCO-CYTOSOL] + ATP [CCO-CYTOSOL] + H2O [CCO-CYTOSOL] → estrone glucuronide [CCO-EXTRACELLULAR] + ADP [CCO-CYTOSOL] + H+ [CCO-CYTOSOL] + Phosphate [CCO-CYTOSOL] | several | - | ABCC3 or ABCC3 or ABCC3 | -
ethanol reversible transport | Ethanol [CCO-EXTRACELLULAR] ⇌ ethanol [CCO-CYTOSOL] | several | - | - | -
fatty acid electroneutral transport | octadecenoate (n-C18:1) [CCO-CYTOSOL] + Na+ [CCO-CYTOSOL] ⇌ octadecenoate (n-C18:1) [CCO-EXTRACELLULAR] + Na+ [CCO-EXTRACELLULAR] | several | - | SLC27A1 or SLC27A1 | -
fatty acid electroneutral transport | octadecanoate (n-C18:0) [CCO-CYTOSOL] + Na+ [CCO-CYTOSOL] ⇌ octadecanoate (n-C18:0) [CCO-EXTRACELLULAR] + Na+ [CCO-EXTRACELLULAR] | several | - | SLC27A1 or SLC27A1 | -
fatty acid electroneutral transport | adrenic acid [CCO-CYTOSOL] + Na+ [CCO-CYTOSOL] ⇌ adrenic acid [CCO-EXTRACELLULAR] + Na+ [CCO-EXTRACELLULAR] | several | - | SLC27A2 or SLC27A5 | -
fatty acid electroneutral transport | cervonic acid, C22:6 n-3 [CCO-CYTOSOL] + Na+ [CCO-CYTOSOL] ⇌ cervonic acid, C22:6 n-3 [CCO-EXTRACELLULAR] + Na+ [CCO-EXTRACELLULAR] | several | - | SLC27A5 or SLC27A2 | -
fatty acid electroneutral transport | lignoceric acid [CCO-CYTOSOL] + Na+ [CCO-CYTOSOL] ⇌ lignoceric acid [CCO-EXTRACELLULAR] + Na+ [CCO-EXTRACELLULAR] | several | - | SLC27A2 or SLC27A5 | -
fatty acid electroneutral transport | nervonic acid [CCO-CYTOSOL] + Na+ [CCO-CYTOSOL] ⇌ nervonic acid [CCO-EXTRACELLULAR] + Na+ [CCO-EXTRACELLULAR] | several | - | SLC27A2 or SLC27A5 | -
D-fructose transport in via uniport | D-Fructose [CCO-EXTRACELLULAR] ⇌ keto-D-fructose [CCO-CYTOSOL] | several | - | SLC2A5 or SLC2A2 or SLC2A7 or SLC2A11 or SLC2A8 | -
galactose transport (uniport) | D-Galactose [CCO-EXTRACELLULAR] ⇌ alpha-D-galactopyranose [CCO-CYTOSOL] | several | - | SLC2A2 or SLC2A1 or SLC2A3 or SLC2A10 or SLC2A8 | -
glucosamine transport (uniport) | D-Glucosamine [CCO-EXTRACELLULAR] ⇌ D-Glucosamine [CCO-CYTOSOL] | several | - | SLC2A4 or SLC2A1 or SLC2A2 | -
glucose transport via sodium symport | D-Glucose [CCO-EXTRACELLULAR] + Na+ [CCO-EXTRACELLULAR] ⇌ D-glucopyranose [CCO-CYTOSOL] + Na+ [CCO-CYTOSOL] | several | - | SLC5A2 or SLC5A12 or SLC5A10 or SLC5A3 or SLC5A9 | -
Glutamate transport via Na, H symport and K antiport | L-Glutamate [CCO-EXTRACELLULAR] + H+ [CCO-EXTRACELLULAR] + K+ [CCO-CYTOSOL] + 3 Na+ [CCO-EXTRACELLULAR] → H+ [CCO-CYTOSOL] + glutamate [CCO-CYTOSOL] + K+ [CCO-EXTRACELLULAR] + 3 Na+ [CCO-CYTOSOL] | several | - | SLC1A2 or SLC1A1 or SLC1A6 or SLC1A7 or SLC1A3 | -
guanosine transport in via sodium (1:2) symport | Guanosine [CCO-EXTRACELLULAR] + 2 Na+ [CCO-EXTRACELLULAR] → guanosine [CCO-CYTOSOL] + 2 Na+ [CCO-CYTOSOL] | several | - | SLC28A3 | -
hydrogen peroxide transport via diffusion | Hydrogen peroxide [CCO-EXTRACELLULAR] ⇌ hydrogen peroxide [CCO-CYTOSOL] | several | - | - | -
fatty acid transport via diffusion | hexacosanoate (n-C26:0) [CCO-EXTRACELLULAR] ⇌ hexacosanoate (n-C26:0) [CCO-CYTOSOL] | several | - | - | -
Histamine uniport | Histamine [CCO-EXTRACELLULAR] ⇌ Histamine [CCO-CYTOSOL] | several | - | SLC22A2 or SLC22A2 or SLC22A3 | -
Histidine transport (Na, H coupled) | H+ [CCO-CYTOSOL] + L-histidine [CCO-EXTRACELLULAR] + 2 Na+ [CCO-EXTRACELLULAR] ⇌ H+ [CCO-EXTRACELLULAR] + L-histidine [CCO-CYTOSOL] + 2 Na+ [CCO-CYTOSOL] | several | - | SLC38A3 | -
hydroxyphenylacetate transport via diffusion | 4-Hydroxyphenylacetate [CCO-CYTOSOL] ⇌ 4-Hydroxyphenylacetate [CCO-EXTRACELLULAR] | several | - | - | -
fatty acid transport via diffusion | heptadecanoate [CCO-EXTRACELLULAR] ⇌ heptadecanoate [CCO-CYTOSOL] | several | - | - | -
L-isoleucine transport in via sodium symport | L-Isoleucine [CCO-EXTRACELLULAR] + Na+ [CCO-EXTRACELLULAR] → L-isoleucine [CCO-CYTOSOL] + Na+ [CCO-CYTOSOL] | several | - | SLC6A14 | -
inositol transport in via proton symport | H+ [CCO-EXTRACELLULAR] + myo-inositol [CCO-EXTRACELLULAR] ⇌ H+ [CCO-CYTOSOL] + myo-inositol [CCO-CYTOSOL] | several | - | SLC2A13 | -
inositol transport via sodium symport | myo-inositol [CCO-EXTRACELLULAR] + Na+ [CCO-EXTRACELLULAR] ⇌ myo-inositol [CCO-CYTOSOL] + Na+ [CCO-CYTOSOL] | several | - | SLC5A3 | -
fatty acid transport via diffusion | linoelaidic acid (all trans C18:2) [CCO-EXTRACELLULAR] ⇌ linoelaidic acid (all trans C18:2) [CCO-CYTOSOL] | several | - | - | -
Linoleic acid (n-C18:2) transport in via diffusion | linoleic acid (all cis C18:2) n-6 [CCO-EXTRACELLULAR] ⇌ linoleate [CCO-CYTOSOL] | several | - | - | -
fatty acid transport via diffusion | alpha-Linolenic acid, C18:3, n-3 [CCO-EXTRACELLULAR] ⇌ alpha-Linolenic acid, C18:3, n-3 [CCO-CYTOSOL] | several | - | - | -
fatty acid transport via diffusion | gamma-linolenic acid [CCO-EXTRACELLULAR] ⇌ gamma-linolenic acid [CCO-CYTOSOL] | several | - | - | -
L-lactate reversible transport via proton symport | L-Lactate [CCO-EXTRACELLULAR] + H+ [CCO-EXTRACELLULAR] ⇌ H+ [CCO-CYTOSOL] + L-Lactate [CCO-CYTOSOL] | several | - | SLC16A8 or SLC16A3 or SLC16A1 or SLC16A7 | -
L-lactate reversible transport via sodium symport | L-Lactate [CCO-EXTRACELLULAR] + Na+ [CCO-EXTRACELLULAR] ⇌ L-Lactate [CCO-CYTOSOL] + Na+ [CCO-CYTOSOL] | several | - | - | -
Methanol diffusion | Methanol [CCO-EXTRACELLULAR] ⇌ methanol [CCO-CYTOSOL] | several | - | - | -
3-mercaptolactate-cysteine disulfide transport, extracellular | 3-mercaptolactate-cysteine disulfide [CCO-CYTOSOL] → 3-mercaptolactate-cysteine disulfide [CCO-EXTRACELLULAR] | several | - | - | -
L-methionine transport in via sodium symport | L-Methionine [CCO-EXTRACELLULAR] + Na+ [CCO-EXTRACELLULAR] → L-methionine [CCO-CYTOSOL] + Na+ [CCO-CYTOSOL] | several | - | SLC38A1 or SLC38A2 or SLC6A14 or SLC22A5 | -
sodium proton antiporter (H:NA is 1:1) | H+ [CCO-EXTRACELLULAR] + Na+ [CCO-CYTOSOL] ⇌ H+ [CCO-CYTOSOL] + Na+ [CCO-EXTRACELLULAR] | several | - | SLC9A2 or SLC9A3 or SLC9A4 or SLC9A5 or SLC9A1 | -
NO transport (diffusion) | Nitric oxide [CCO-EXTRACELLULAR] ⇌ nitric oxide [CCO-CYTOSOL] | several | - | - | -
xenobiotic transport | Naphthalene [CCO-EXTRACELLULAR] ⇌ Naphthalene [CCO-CYTOSOL] | several | - | - | -
norepinephrine sulfate transport (diffusion) | Sulfate derivative of norepinephrine [CCO-CYTOSOL] → Sulfate derivative of norepinephrine [CCO-EXTRACELLULAR] | several | - | - | -
Norepinephrine uniport | Norepinephrine [CCO-EXTRACELLULAR] ⇌ Norepinephrine [CCO-CYTOSOL] | several | - | SLC22A2 or SLC22A3 or SLC22A2 | -
Na+/K+ exchanging ATPase | ATP [CCO-CYTOSOL] + H2O [CCO-CYTOSOL] + 2 K+ [CCO-EXTRACELLULAR] + 3 Na+ [CCO-CYTOSOL] → ADP [CCO-CYTOSOL] + H+ [CCO-CYTOSOL] + Phosphate [CCO-CYTOSOL] + 2 K+ [CCO-CYTOSOL] + 3 Na+ [CCO-EXTRACELLULAR] | several | 3.6.3.9 | (ATP1A1 and ATP1B3) or (ATP1B4 and ATP1A4) or (ATP1B4 and ATP1A1) or (ATP1A1 and ATP1B1) or (ATP1B2 and ATP1A1) or (ATP1B2 and ATP1A2) or (ATP1B1 and ATP1A3) or (ATP1A2 and ATP1B4) or (ATP1B1 and ATP1A2) or (ATP1A3 and ATP1B2) or (ATP1B1 and ATP1A4) | -
superoxide anion transport via diffusion (extracellular) | Superoxide anion [CCO-CYTOSOL] ⇌ Superoxide anion [CCO-EXTRACELLULAR] | several | - | - | -
Octanoate transport via diffusion | octanoate (n-C8:0) [CCO-EXTRACELLULAR] ⇌ octanoate (n-C8:0) [CCO-CYTOSOL] | several | - | - | -
xenobiotic transport | naphthalene epoxide [CCO-EXTRACELLULAR] ⇌ naphthalene epoxide [CCO-CYTOSOL] | several | - | - | -
PHEACGLN extracellular transport via diffusion | alpha-N-Phenylacetyl-L-glutamine [CCO-CYTOSOL] ⇌ alpha-N-Phenylacetyl-L-glutamine [CCO-EXTRACELLULAR] | several | - | - | -
L-phenylalanine transport in via sodium symport | Na+ [CCO-EXTRACELLULAR] + L-phenylalanine [CCO-EXTRACELLULAR] → Na+ [CCO-CYTOSOL] + L-phenylalanine [CCO-CYTOSOL] | several | - | SLC7A3 or SLC38A4 or SLC6A14 or SLC7A1 or SLC38A1 or SLC7A2 or SLC38A2 | -
phosphate transport in/out via Na+ symporter | Phosphate [CCO-EXTRACELLULAR] + 1.5 Na+ [CCO-EXTRACELLULAR] ⇌ Phosphate [CCO-CYTOSOL] + 1.5 Na+ [CCO-CYTOSOL] | several | - | SLC20A2 or SLC20A1 | -
Pantothenate sodium symporter  II | ATP [CCO-CYTOSOL] + (R)-Pantothenate [CCO-EXTRACELLULAR] + H2O [CCO-CYTOSOL] + 2 Na+ [CCO-EXTRACELLULAR] → ADP [CCO-CYTOSOL] + H+ [CCO-CYTOSOL] + Phosphate [CCO-CYTOSOL] + (R)-Pantothenate [CCO-CYTOSOL] + 2 Na+ [CCO-CYTOSOL] | several | - | SLC5A6 | -
prostaglandin uniport | Prostaglandin F2alpha [CCO-EXTRACELLULAR] ⇌ Prostaglandin F2alpha [CCO-CYTOSOL] | several | - | SLC22A2 or SLC22A1 or SLC22A2 | -
fatty acid transport via diffusion | pentadecanoate [CCO-EXTRACELLULAR] ⇌ pentadecanoate [CCO-CYTOSOL] | several | - | - | -
pyruvate reversible transport via proton symport | H+ [CCO-EXTRACELLULAR] + Pyruvate [CCO-EXTRACELLULAR] ⇌ H+ [CCO-CYTOSOL] + Pyruvate [CCO-CYTOSOL] | several | - | SLC16A3 or SLC16A7 or SLC16A1 | -
retinoyl glucuronide efflux | retinoyl glucuronide [CCO-CYTOSOL] → retinoyl glucuronide [CCO-EXTRACELLULAR] | several | - | - | -
retinoic acid transport | Retinoate [CCO-CYTOSOL] ⇌ Retinoate [CCO-EXTRACELLULAR] | several | - | - | -
ribose transport in via proton symporter | H+ [CCO-EXTRACELLULAR] + D-Ribose [CCO-EXTRACELLULAR] → H+ [CCO-CYTOSOL] + D-ribofuranose [CCO-CYTOSOL] | several | - | - | -
sphingosylphosphorylcholine transport (diffusion) | sphingosylphosphorylcholine (homo sapiens) [CCO-CYTOSOL] ⇌ sphingosylphosphorylcholine (homo sapiens) [CCO-EXTRACELLULAR] | several | - | - | -
sphingosine-1-phosphate transport | Sphingosine 1-phosphate [CCO-CYTOSOL] ⇌ Sphingosine 1-phosphate [CCO-EXTRACELLULAR] | several | - | - | -
fatty acid transport via diffusion | stearidonic acid C18:4, n-3 [CCO-EXTRACELLULAR] ⇌ stearidonic acid C18:4, n-3 [CCO-CYTOSOL] | several | - | - | -
fatty acid transport via diffusion | tetracosahexaenoic acid, n-3 [CCO-EXTRACELLULAR] ⇌ tetracosahexaenoic acid, n-3 [CCO-CYTOSOL] | several | - | - | -
fatty acid transport via diffusion | tetracosapentaenoic acid, n-3 [CCO-EXTRACELLULAR] ⇌ tetracosapentaenoic acid, n-3 [CCO-CYTOSOL] | several | - | - | -
fatty acid transport via diffusion | tetracosapentaenoic acid, n-6 [CCO-EXTRACELLULAR] ⇌ tetracosapentaenoic acid, n-6 [CCO-CYTOSOL] | several | - | - | -
fatty acid transport via diffusion | tetracosatetraenoic acid n-6 [CCO-EXTRACELLULAR] ⇌ tetracosatetraenoic acid n-6 [CCO-CYTOSOL] | several | - | - | -
thymidine transport (1:2 Na/Thymd cotransport) | Thymidine [CCO-EXTRACELLULAR] + 2 Na+ [CCO-EXTRACELLULAR] → 2 Na+ [CCO-CYTOSOL] + thymidine [CCO-CYTOSOL] | several | - | SLC28A3 | -
thymine reversible transport via facilated diffusion | Thymine [CCO-EXTRACELLULAR] ⇌ thymine [CCO-CYTOSOL] | several | - | SLC29A2 | -
fatty acid transport via diffusion | timnodonic acid C20:5, n-3 [CCO-EXTRACELLULAR] ⇌ timnodonic acid C20:5, n-3 [CCO-CYTOSOL] | several | - | - | -
Triiodothyronine sulfate transport (diffusion) | Triiodothyronine sulfate [CCO-CYTOSOL] → Triiodothyronine sulfate [CCO-EXTRACELLULAR] | several | - | - | -
L-tryptophan transport in via sodium symport | Na+ [CCO-EXTRACELLULAR] + L-tryptophan [CCO-EXTRACELLULAR] → Na+ [CCO-CYTOSOL] + L-tryptophan [CCO-CYTOSOL] | several | - | SLC6A14 | -
Tyramine O-sulfate transport (diffusion) | Tyramine O-sulfate [CCO-CYTOSOL] → Tyramine O-sulfate [CCO-EXTRACELLULAR] | several | - | - | -
L-tyrosine transport in via sodium symport | Na+ [CCO-EXTRACELLULAR] + L-tyrosine [CCO-EXTRACELLULAR] → Na+ [CCO-CYTOSOL] + L-tyrosine [CCO-CYTOSOL] | several | - | SLC6A14 | -
urate export from cytosol | urate [CCO-CYTOSOL] → Urate [CCO-EXTRACELLULAR] | several | - | - | -
uridine transport in via sodium symport (1:2) | Uridine [CCO-EXTRACELLULAR] + 2 Na+ [CCO-EXTRACELLULAR] → 2 Na+ [CCO-CYTOSOL] + uridine [CCO-CYTOSOL] | several | - | SLC28A3 | -
fatty acid transport via diffusion | vaccenic acid [CCO-EXTRACELLULAR] ⇌ vaccenic acid [CCO-CYTOSOL] | several | - | - | -
L-valine transport in via sodium symport | L-Valine [CCO-EXTRACELLULAR] + Na+ [CCO-EXTRACELLULAR] → Na+ [CCO-CYTOSOL] + L-valine [CCO-CYTOSOL] | several | - | SLC6A14 | -
Vitamin D3 release | Vitamin D3 [CCO-CYTOSOL] → Vitamin D3 [CCO-EXTRACELLULAR] | several | - | - | -
cholesterol ester transporter | cholesterol ester [CCO-EXTRACELLULAR] ⇌ cholesterol ester [CCO-CYTOSOL] | several | - | - | -
24 trihydroxy cholesterol transport | 7-alpha,24(S)-Dihydroxycholesterol [CCO-CYTOSOL] ⇌ 7-alpha,24(S)-Dihydroxycholesterol [CCO-EXTRACELLULAR] | several | - | - | -
25 trihydroxy cholesterol transport | 7-alpha,25-Dihydroxycholesterol [CCO-CYTOSOL] ⇌ 7-alpha,25-Dihydroxycholesterol [CCO-EXTRACELLULAR] | several | - | - | -
bicarbonate transport (Na/HCO3 1:2 cotransport) | 2 Bicarbonate [CCO-EXTRACELLULAR] + Na+ [CCO-EXTRACELLULAR] ⇌ 2 carbonic acid [CCO-CYTOSOL] + Na+ [CCO-CYTOSOL] | several | - | SLC4A5 or SLC4A5 or SLC4A5 or SLC4A4 or SLC4A5 | -
bicarbonate transport (Na/HCO3 1:3 cotransport) | 3 Bicarbonate [CCO-EXTRACELLULAR] + Na+ [CCO-EXTRACELLULAR] ⇌ 3 carbonic acid [CCO-CYTOSOL] + Na+ [CCO-CYTOSOL] | several | - | SLC4A4 or SLC4A5 or SLC4A5 or SLC4A5 or SLC4A5 | -
chloride transport via bicarbonate countertransport | Chloride [CCO-EXTRACELLULAR] + 2 carbonic acid [CCO-CYTOSOL] → Chloride [CCO-CYTOSOL] + 2 Bicarbonate [CCO-EXTRACELLULAR] | several | - | SLC26A8 or SLC26A7 or SLC26A9 or SLC26A8 or SLC26A4 or SLC26A7 or SLC26A3 or SLC26A9 or SLC26A2 | -
K+-Cl- cotransporter (NH4+) | Chloride [CCO-EXTRACELLULAR] + Ammonium [CCO-EXTRACELLULAR] ⇌ Chloride [CCO-CYTOSOL] + Ammonium [CCO-CYTOSOL] | several | - | SLC12A4 or SLC12A6 or SLC12A7 | -
K+-Cl- cotransport | Chloride [CCO-EXTRACELLULAR] + K+ [CCO-EXTRACELLULAR] ⇌ Chloride [CCO-CYTOSOL] + K+ [CCO-CYTOSOL] | several | - | SLC12A6 or SLC12A7 or SLC12A5 or SLC12A4 | -
bicarbonate transport (HCl/NaHCO3 exchange) | Chloride [CCO-CYTOSOL] + H+ [CCO-CYTOSOL] + Bicarbonate [CCO-EXTRACELLULAR] + Na+ [CCO-EXTRACELLULAR] ⇌ Chloride [CCO-EXTRACELLULAR] + H+ [CCO-EXTRACELLULAR] + carbonic acid [CCO-CYTOSOL] + Na+ [CCO-CYTOSOL] | several | - | SLC4A10 or SLC4A8 | -
estrone 3-sulfate transport via bicarbonate countertransport | Estrone 3-sulfate [CCO-EXTRACELLULAR] + carbonic acid [CCO-CYTOSOL] ⇌ Estrone 3-sulfate [CCO-CYTOSOL] + Bicarbonate [CCO-EXTRACELLULAR] | several | - | SLCO1B3 or SLCO1C1 or SLCO2B1 or SLCO1A2 or SLCO1B1 or SLCO3A1 or SLCO4A1 | -
prostaglandin transport via bicarbonate countertransport | Prostaglandin E2 [CCO-EXTRACELLULAR] + carbonic acid [CCO-CYTOSOL] ⇌ Bicarbonate [CCO-EXTRACELLULAR] + Prostaglandin E2 [CCO-CYTOSOL] | several | - | SLCO3A1 or SLCO4A1 or SLCO2A1 or SLCO1A2 | -
T3 transport via bicarbonate countertransport | Triiodothyronine [CCO-EXTRACELLULAR] + carbonic acid [CCO-CYTOSOL] ⇌ Bicarbonate [CCO-EXTRACELLULAR] + Triiodothyronine [CCO-CYTOSOL] | several | - | SLCO1B1 or SLCO4A1 or SLCO1A2 or SLCO1B3 or SLCO1C1 | -
oxalate transport via bicarbonate countertransport | Oxalate [CCO-EXTRACELLULAR] + 2 carbonic acid [CCO-CYTOSOL] → 2 Bicarbonate [CCO-EXTRACELLULAR] + Oxalate [CCO-CYTOSOL] | several | - | SLC26A1 or SLC26A1 or SLC26A3 or SLC26A2 or SLC26A1 | -
chloride transport via oxalate countertransport (2:1) | Oxalate [CCO-CYTOSOL] + 2 Chloride [CCO-EXTRACELLULAR] → Oxalate [CCO-EXTRACELLULAR] + 2 Chloride [CCO-CYTOSOL] | several | - | SLC26A6 or SLC26A6 or SLC26A6 | -
Na+-K+-Cl- cotransport (NH4+) | 2 Chloride [CCO-EXTRACELLULAR] + Ammonium [CCO-EXTRACELLULAR] + Na+ [CCO-EXTRACELLULAR] ⇌ 2 Chloride [CCO-CYTOSOL] + Ammonium [CCO-CYTOSOL] + Na+ [CCO-CYTOSOL] | several | - | SLC12A1 or SLC12A2 | -
Na+-K+-Cl- cotransport | 2 Chloride [CCO-EXTRACELLULAR] + K+ [CCO-EXTRACELLULAR] + Na+ [CCO-EXTRACELLULAR] ⇌ 2 Chloride [CCO-CYTOSOL] + K+ [CCO-CYTOSOL] + Na+ [CCO-CYTOSOL] | several | - | SLC12A1 or SLC12A2 | -
sulfate transport via bicarbonate countertransport | Sulfate [CCO-EXTRACELLULAR] + 2 carbonic acid [CCO-CYTOSOL] → 2 Bicarbonate [CCO-EXTRACELLULAR] + Sulfate [CCO-CYTOSOL] | several | - | SLC26A8 or SLC26A1 or SLC26A1 or SLC26A1 or SLC26A9 or SLC26A2 or SLC26A7 or SLC26A8 or SLC26A9 or SLC26A3 or SLC26A7 or SLC26A11 | -
L-alanine/L-asparagine Na-dependent exchange (Ala-L in) | L-alanine [CCO-EXTRACELLULAR] + L-asparagine [CCO-CYTOSOL] + Na+ [CCO-EXTRACELLULAR] → L-alanine [CCO-CYTOSOL] + L-asparagine [CCO-EXTRACELLULAR] + Na+ [CCO-CYTOSOL] | several | - | SLC1A5 | -
L-alanine/L-cysteine Na-dependent exchange (Cys-L in) | L-alanine [CCO-CYTOSOL] + L-cysteine [CCO-EXTRACELLULAR] + Na+ [CCO-EXTRACELLULAR] → L-alanine [CCO-EXTRACELLULAR] + L-cysteine [CCO-CYTOSOL] + Na+ [CCO-CYTOSOL] | several | - | SLC1A4 or SLC1A5 | -
L-alanine/L-cysteine Na-dependent exchange (Ala-L in) | L-alanine [CCO-EXTRACELLULAR] + L-cysteine [CCO-CYTOSOL] + Na+ [CCO-EXTRACELLULAR] → L-alanine [CCO-CYTOSOL] + L-cysteine [CCO-EXTRACELLULAR] + Na+ [CCO-CYTOSOL] | several | - | SLC1A5 or SLC1A4 | -
L-serine/L-cysteine Na-dependent exchange (Cys-L in) | L-cysteine [CCO-EXTRACELLULAR] + Na+ [CCO-EXTRACELLULAR] + L-serine [CCO-CYTOSOL] → L-cysteine [CCO-CYTOSOL] + Na+ [CCO-CYTOSOL] + L-serine [CCO-EXTRACELLULAR] | several | - | SLC1A5 or SLC1A4 | -
L-serine/L-cysteine Na-dependent exchange (Ser-L in) | L-cysteine [CCO-CYTOSOL] + Na+ [CCO-EXTRACELLULAR] + L-serine [CCO-EXTRACELLULAR] → L-cysteine [CCO-EXTRACELLULAR] + Na+ [CCO-CYTOSOL] + L-serine [CCO-CYTOSOL] | several | - | SLC1A4 or SLC1A5 | -
L-cysteine/L-threonine Na-dependent exchange (Cys-L in) | L-cysteine [CCO-EXTRACELLULAR] + Na+ [CCO-EXTRACELLULAR] + L-threonine [CCO-CYTOSOL] → L-cysteine [CCO-CYTOSOL] + Na+ [CCO-CYTOSOL] + L-threonine [CCO-EXTRACELLULAR] | several | - | SLC1A5 or SLC1A4 | -
L-cysteine/L-threonine Na-dependent exchange (Thr-L in) | L-cysteine [CCO-CYTOSOL] + Na+ [CCO-EXTRACELLULAR] + L-threonine [CCO-EXTRACELLULAR] → L-cysteine [CCO-EXTRACELLULAR] + Na+ [CCO-CYTOSOL] + L-threonine [CCO-CYTOSOL] | several | - | SLC1A4 or SLC1A5 | -
L-alanine/L-threonine Na-dependent exchange (Ala-L in) | L-alanine [CCO-EXTRACELLULAR] + Na+ [CCO-EXTRACELLULAR] + L-threonine [CCO-CYTOSOL] → L-alanine [CCO-CYTOSOL] + Na+ [CCO-CYTOSOL] + L-threonine [CCO-EXTRACELLULAR] | several | - | SLC1A4 or SLC1A5 | -
L-alanine/L-serine Na-dependent exchange (Ser-L in) | L-alanine [CCO-CYTOSOL] + Na+ [CCO-EXTRACELLULAR] + L-serine [CCO-EXTRACELLULAR] → L-alanine [CCO-EXTRACELLULAR] + Na+ [CCO-CYTOSOL] + L-serine [CCO-CYTOSOL] | several | - | SLC1A5 or SLC1A4 | -
L-alanine/L-serine Na-dependent exchange (Ala-L in) | L-alanine [CCO-EXTRACELLULAR] + Na+ [CCO-EXTRACELLULAR] + L-serine [CCO-CYTOSOL] → L-alanine [CCO-CYTOSOL] + Na+ [CCO-CYTOSOL] + L-serine [CCO-EXTRACELLULAR] | several | - | SLC1A4 or SLC1A5 | -
L-alanine/L-threonine Na-dependent exchange (Thr-L in) | L-alanine [CCO-CYTOSOL] + Na+ [CCO-EXTRACELLULAR] + L-threonine [CCO-EXTRACELLULAR] → L-alanine [CCO-EXTRACELLULAR] + Na+ [CCO-CYTOSOL] + L-threonine [CCO-CYTOSOL] | several | - | SLC1A4 or SLC1A5 | -
L-serine/L-threonine Na-dependent exchange (Ser-L in) | Na+ [CCO-EXTRACELLULAR] + L-serine [CCO-EXTRACELLULAR] + L-threonine [CCO-CYTOSOL] → Na+ [CCO-CYTOSOL] + L-serine [CCO-CYTOSOL] + L-threonine [CCO-EXTRACELLULAR] | several | - | SLC1A5 or SLC1A4 | -
L-serine/L-threonine Na-dependent exchange (Thr-L in) | Na+ [CCO-EXTRACELLULAR] + L-serine [CCO-CYTOSOL] + L-threonine [CCO-EXTRACELLULAR] → Na+ [CCO-CYTOSOL] + L-serine [CCO-EXTRACELLULAR] + L-threonine [CCO-CYTOSOL] | several | - | SLC1A5 or SLC1A4 | -
Serine/Lysine Na-dependent exchange (Ser in) | L-Lysine [CCO-CYTOSOL] + Na+ [CCO-EXTRACELLULAR] + L-serine [CCO-EXTRACELLULAR] → L-Lysine [CCO-EXTRACELLULAR] + Na+ [CCO-CYTOSOL] + L-serine [CCO-CYTOSOL] | several | - | SLC7A7 and SLC3A1 | -
L-lysine transport in via sodium symport | L-Lysine [CCO-EXTRACELLULAR] + Na+ [CCO-EXTRACELLULAR] → L-Lysine [CCO-CYTOSOL] + Na+ [CCO-CYTOSOL] | several | - | SLC6A14 or SLC22A5 | -